TCA cycle VI (Helicobacter) in an organism or community that the file does not name
Subsystem of SGB_021 (petemeng/metagenomics-best-practices), a genome-scale metabolic model of an organism or community that the file does not name. It holds 28 reactions and 8 genes.

reaction | equation | compartment | EC | gene rule | PMID
rxn00264_c0: (S)-Malate:oxygen oxidoreductase | O2 + L-Malate => H2O2 + Oxaloacetate | cytosol | 1.1.5.4 | - | -
rxn00256_c0: acetyl-CoA:oxaloacetate C-acetyltransferase (thioester-hydrolysing) | H2O + Acetyl-CoA + Oxaloacetate => H+ + CoA + Citrate | cytosol | 2.3.3.3, 2.3.3.16, 2.3.3.1 | SGB_021__k141_18488_8 | -
rxn00973_c0: citrate hydroxymutase | Citrate <=> Isocitrate | cytosol | 4.2.1.3 | SGB_021__k141_41845_8 | -
rxn00198_c0: Isocitrate:NADP+ oxidoreductase (decarboxylating) | NADP + Isocitrate => CO2 + NADPH + 2-Oxoglutarate | cytosol | 1.1.1.42 | SGB_021__k141_10044_2 | -
rxn31312_c0: 2-oxoglutarate synthase | H+ + CO2 + Succinyl-CoA + 2 Reducedferredoxin <=> 2-Oxoglutarate + CoA + 2 Oxidizedferredoxin | cytosol | 1.2.7.3 | SGB_021__k141_51095_12 and SGB_021__k141_51095_13 | -
rxn01387_c0: Isocitrate:NADP+ oxidoreductase (decarboxylating) | NADP + Isocitrate <=> H+ + NADPH + Oxalosuccinate | cytosol | 1.1.1.42 | SGB_021__k141_10044_2 | -
rxn00199_c0: oxalosuccinate carboxy-lyase (2-oxoglutarate-forming) | H+ + Oxalosuccinate => CO2 + 2-Oxoglutarate | cytosol | 1.1.1.42 | SGB_021__k141_10044_2 | -
rxn15278_c0: Isocitrate:NADP+ oxidoreductase | NADP + D-threo-Isocitric acid <=> H+ + NADPH + Oxalosuccinate | cytosol | 1.1.1.42 | SGB_021__k141_10044_2 | -
rxn15279_c0: Isocitrate:NADP+ oxidoreductase | NADP + D-erythro-Isocitric acid <=> H+ + NADPH + Oxalosuccinate | cytosol | 1.1.1.42 | SGB_021__k141_10044_2 | -
rxn01388_c0: isocitrate hydro-lyase (cis-aconitate-forming) | Isocitrate <=> H2O + cis-Aconitate | cytosol | 4.2.1.3 | SGB_021__k141_41845_8 | -
rxn00974_c0: citrate hydro-lyase (cis-aconitate-forming) | Citrate <=> H2O + cis-Aconitate | cytosol | 4.2.1.3 | SGB_021__k141_41845_8 | -
rxn15280_c0: isocitrate hydro-lyase (cis-aconitate-forming) | D-threo-Isocitric acid <=> H2O + cis-Aconitate | cytosol | 4.2.1.3 | SGB_021__k141_41845_8 | -
rxn15281_c0: isocitrate hydro-lyase (cis-aconitate-forming) | D-erythro-Isocitric acid <=> H2O + cis-Aconitate | cytosol | 4.2.1.3 | SGB_021__k141_41845_8 | -
rxn15171_c0: citrate hydroxymutase | Citrate <=> D-threo-Isocitric acid | cytosol | 4.2.1.3 | SGB_021__k141_41845_8 | -
rxn15022_c0: Isocitrate:NADP+ oxidoreductase (decarboxylating) | NADP + D-threo-Isocitric acid => CO2 + NADPH + 2-Oxoglutarate | cytosol | 1.1.1.42 | SGB_021__k141_10044_2 | -
rxn15172_c0: citrate hydroxymutase | Citrate <=> D-erythro-Isocitric acid | cytosol | 4.2.1.3 | SGB_021__k141_41845_8 | -
rxn15023_c0: Isocitrate:NADP+ oxidoreductase (decarboxylating) | NADP + D-erythro-Isocitric acid => CO2 + NADPH + 2-Oxoglutarate | cytosol | 1.1.1.42 | SGB_021__k141_10044_2 | -
rxn00799_c0: (S)-malate hydro-lyase (fumarate-forming) | L-Malate <=> H2O + Fumarate | cytosol | 4.2.1.2 | SGB_021__k141_57698_2 | -
rxn08527_c0: fumarate reductase | Fumarate + Menaquinol 8 => Succinate + Menaquinone 8 | cytosol | 1.3.5.1 | SGB_021__k141_20108_21 or SGB_021__k141_33368_2 | -
rxn09272_c0: fumarate reductase complex (i.e. FRD, involved in anaerobic respiration, repressed in aerobic respiration) | Succinate + Ubiquinone-8 => Fumarate + Ubiquinol-8 | cytosol | 1.3.5.1 | SGB_021__k141_20108_21 or SGB_021__k141_33368_2 | -
rxn08528_c0: fumarate reductase | Fumarate + 2-Demethylmenaquinol 8 => Succinate + 2-Demethylmenaquinone 8 | cytosol | 1.3.5.1 | SGB_021__k141_20108_21 or SGB_021__k141_33368_2 | -
rxn09417_c0: Succinic dehydrogenase | Succinate + Ubiquinone-6 => Fumarate + Ubiquinol-6 | cytosol | 1.3.5.1 | SGB_021__k141_20108_21 or SGB_021__k141_33368_2 | -
rxn10619_c0: fumarate reductase | Fumarate + Menaquinol6 => Succinate + Menaquinone6 | cytosol | 1.3.5.1 | SGB_021__k141_20108_21 or SGB_021__k141_33368_2 | -
rxn13706_c0: succinate dehydrogenase (menaquinol 7:0 proton) | Fumarate [cytosol] + mql7 [extracellular space] <=> Succinate [cytosol] + Menaquinone 7 [extracellular space] | several | 1.3.5.1 | SGB_021__k141_20108_21 or SGB_021__k141_33368_2 | -
rxn10985_c0: MDH4 | L-Malate + Menaquinone6 => Oxaloacetate + Menaquinol6 | cytosol | 1.1.5.4 | - | -
rxn13707_c0: succinate dehydrogenase (methylmenaquinol 7: 0proton) | Fumarate [cytosol] + methymenaquinol 7 [extracellular space] => Succinate [cytosol] + methylmenaquinone 7 [extracellular space] | several | 1.3.5.1 | SGB_021__k141_20108_21 or SGB_021__k141_33368_2 | -
rxn08901_c0: Malate dehydrogenase (menaquinone 8 as acceptor) | L-Malate + Menaquinone 8 => Oxaloacetate + Menaquinol 8 | cytosol | 1.1.5.4 | - | -
rxn08900_c0: FAD-dependent malate dehydrogenase | L-Malate + Ubiquinone-8 => Oxaloacetate + Ubiquinol-8 | cytosol | 1.1.5.4 | - | -